376_genome (pavan-kumar-s/community_modelling), a genome-scale metabolic model of an organism or community that the file does not name: subsystems with one or two reactions (part 4 of 4)

5-aminoimidazole ribonucleotide biosynthesis I
- ATP + Glycine + 5-Phosphoribosylamine → H+ + ADP + Phosphate + GAR in the cytosol. 5-Phospho-D-ribosylamine:glycine ligase (ADP-forming) (EC 6.3.4.13, 6.3.1.3), encoded by NODE_1_596297_595032.
- H2O + ATP + L-Glutamine + N-Formyl-GAR → H+ + ADP + Phosphate + L-Glutamate + 5'-Phosphoribosylformylglycinamidine in the cytosol. 5'-Phosphoribosylformylglycinamide:L-glutamine amido-ligase (ADP-forming) (EC 6.3.5.3), no gene assigned.

5-aminoimidazole ribonucleotide biosynthesis II
- ATP + Glycine + 5-Phosphoribosylamine → H+ + ADP + Phosphate + GAR in the cytosol. 5-Phospho-D-ribosylamine:glycine ligase (ADP-forming) (EC 6.3.4.13, 6.3.1.3), encoded by NODE_1_596297_595032.
- H2O + ATP + L-Glutamine + N-Formyl-GAR → H+ + ADP + Phosphate + L-Glutamate + 5'-Phosphoribosylformylglycinamidine in the cytosol. 5'-Phosphoribosylformylglycinamide:L-glutamine amido-ligase (ADP-forming) (EC 6.3.5.3), no gene assigned.

adenosylcobalamin biosynthesis from adenosylcobinamide-GDP I
- Nicotinate ribonucleotide + Dimethylbenzimidazole ⇌ H+ + Niacin + alpha-Ribazole 5'-phosphate in the cytosol. Nicotinate-nucleotide:dimethylbenzimidazole phospho-D-ribosyltransferase (EC 2.4.2.21), encoded by NODE_1_1857321_1856350.
- Nicotinate ribonucleotide + 5-hydroxybenzimidazole → H+ + Niacin + N1-(5-Phospho-alpha-D-ribosyl)-5-hydroxybenzimidazole in the cytosol. Nicotinate-nucleotide 5-hydroxybenzimidazole phosphoribosyltransferase (EC 2.4.2.21), encoded by NODE_1_1857321_1856350.

adeninyl adenosylcobamide biosynthesis from adenosylcobinamide-GDP
- Nicotinate ribonucleotide + Dimethylbenzimidazole ⇌ H+ + Niacin + alpha-Ribazole 5'-phosphate in the cytosol. Nicotinate-nucleotide:dimethylbenzimidazole phospho-D-ribosyltransferase (EC 2.4.2.21), encoded by NODE_1_1857321_1856350.
- Nicotinate ribonucleotide + 5-hydroxybenzimidazole → H+ + Niacin + N1-(5-Phospho-alpha-D-ribosyl)-5-hydroxybenzimidazole in the cytosol. Nicotinate-nucleotide 5-hydroxybenzimidazole phosphoribosyltransferase (EC 2.4.2.21), encoded by NODE_1_1857321_1856350.

2-methyladeninyl adenosylcobamide biosynthesis from adenosylcobinamide-GDP
- Nicotinate ribonucleotide + Dimethylbenzimidazole ⇌ H+ + Niacin + alpha-Ribazole 5'-phosphate in the cytosol. Nicotinate-nucleotide:dimethylbenzimidazole phospho-D-ribosyltransferase (EC 2.4.2.21), encoded by NODE_1_1857321_1856350.
- Nicotinate ribonucleotide + 5-hydroxybenzimidazole → H+ + Niacin + N1-(5-Phospho-alpha-D-ribosyl)-5-hydroxybenzimidazole in the cytosol. Nicotinate-nucleotide 5-hydroxybenzimidazole phosphoribosyltransferase (EC 2.4.2.21), encoded by NODE_1_1857321_1856350.

5-methoxy-6-methylbenzimidazolyl adenosylcobamide biosynthesis from adenosylcobinamide-GDP
- Nicotinate ribonucleotide + Dimethylbenzimidazole ⇌ H+ + Niacin + alpha-Ribazole 5'-phosphate in the cytosol. Nicotinate-nucleotide:dimethylbenzimidazole phospho-D-ribosyltransferase (EC 2.4.2.21), encoded by NODE_1_1857321_1856350.
- Nicotinate ribonucleotide + 5-hydroxybenzimidazole → H+ + Niacin + N1-(5-Phospho-alpha-D-ribosyl)-5-hydroxybenzimidazole in the cytosol. Nicotinate-nucleotide 5-hydroxybenzimidazole phosphoribosyltransferase (EC 2.4.2.21), encoded by NODE_1_1857321_1856350.

5-methoxybenzimidazolyl adenosylcobamide biosynthesis from adenosylcobinamide-GDP
- Nicotinate ribonucleotide + Dimethylbenzimidazole ⇌ H+ + Niacin + alpha-Ribazole 5'-phosphate in the cytosol. Nicotinate-nucleotide:dimethylbenzimidazole phospho-D-ribosyltransferase (EC 2.4.2.21), encoded by NODE_1_1857321_1856350.
- Nicotinate ribonucleotide + 5-hydroxybenzimidazole → H+ + Niacin + N1-(5-Phospho-alpha-D-ribosyl)-5-hydroxybenzimidazole in the cytosol. Nicotinate-nucleotide 5-hydroxybenzimidazole phosphoribosyltransferase (EC 2.4.2.21), encoded by NODE_1_1857321_1856350.

5-methylbenzimidazolyl adenosylcobamide biosynthesis from adenosylcobinamide-GDP
- Nicotinate ribonucleotide + Dimethylbenzimidazole ⇌ H+ + Niacin + alpha-Ribazole 5'-phosphate in the cytosol. Nicotinate-nucleotide:dimethylbenzimidazole phospho-D-ribosyltransferase (EC 2.4.2.21), encoded by NODE_1_1857321_1856350.
- Nicotinate ribonucleotide + 5-hydroxybenzimidazole → H+ + Niacin + N1-(5-Phospho-alpha-D-ribosyl)-5-hydroxybenzimidazole in the cytosol. Nicotinate-nucleotide 5-hydroxybenzimidazole phosphoribosyltransferase (EC 2.4.2.21), encoded by NODE_1_1857321_1856350.

5-hydroxybenzimidazolyl adenosylcobamide biosynthesis from adenosylcobinamide-GDP
- Nicotinate ribonucleotide + Dimethylbenzimidazole ⇌ H+ + Niacin + alpha-Ribazole 5'-phosphate in the cytosol. Nicotinate-nucleotide:dimethylbenzimidazole phospho-D-ribosyltransferase (EC 2.4.2.21), encoded by NODE_1_1857321_1856350.
- Nicotinate ribonucleotide + 5-hydroxybenzimidazole → H+ + Niacin + N1-(5-Phospho-alpha-D-ribosyl)-5-hydroxybenzimidazole in the cytosol. Nicotinate-nucleotide 5-hydroxybenzimidazole phosphoribosyltransferase (EC 2.4.2.21), encoded by NODE_1_1857321_1856350.

benzimidazolyl adenosylcobamide biosynthesis from adenosylcobinamide-GDP
- Nicotinate ribonucleotide + Dimethylbenzimidazole ⇌ H+ + Niacin + alpha-Ribazole 5'-phosphate in the cytosol. Nicotinate-nucleotide:dimethylbenzimidazole phospho-D-ribosyltransferase (EC 2.4.2.21), encoded by NODE_1_1857321_1856350.
- Nicotinate ribonucleotide + 5-hydroxybenzimidazole → H+ + Niacin + N1-(5-Phospho-alpha-D-ribosyl)-5-hydroxybenzimidazole in the cytosol. Nicotinate-nucleotide 5-hydroxybenzimidazole phosphoribosyltransferase (EC 2.4.2.21), encoded by NODE_1_1857321_1856350.

2-aminoethylphosphonate degradation II
- Pyruvate + Ciliatine ⇌ L-Alanine + Phosphonoacetaldehyde in the cytosol. (2-Aminoethyl)phosphonate:pyruvate aminotransferase (EC 2.6.1.37), encoded by NODE_7_48970_50052.

2-aminoethylphosphonate biosynthesis
- Pyruvate + Ciliatine ⇌ L-Alanine + Phosphonoacetaldehyde in the cytosol. (2-Aminoethyl)phosphonate:pyruvate aminotransferase (EC 2.6.1.37), encoded by NODE_7_48970_50052.

L-arginine degradation II (AST pathway)
- 2-Oxoglutarate + N2-Succinyl-L-ornithine ⇌ L-Glutamate + N-Succinyl-L-glutamate 5-semialdehyde in the cytosol. N2-succinyl-L-ornithine:2-oxoglutarate 5-aminotransferase (EC 2.6.1.81), encoded by NODE_1_1345627_1344518.

2FLHYD
- H2O + Methyl-2-alpha-L-fucopyranosyl-beta-D-galactoside → L-Fucose + Methyl beta-D-galactoside in the cytosol. 2-alpha-L-FUcopyranosyl-beta-D-galactoside fucohydrolase (EC 3.2.1.63), encoded by NODE_1_1324193_1326403 or NODE_1_1183347_1181137 or NODE_1_467249_464844 or NODE_4_196086_198386 or NODE_8_169197_171437.
- H2O + 2-Fucosyllactose-c0 → LACT + L-Fucose in the cytosol. 1,2-alpha-L-fucosidase (HMO) (EC 3.2.1.63), encoded by NODE_1_1324193_1326403 or NODE_1_1183347_1181137 or NODE_1_467249_464844 or NODE_4_196086_198386 or NODE_8_169197_171437.

cyclohexanol degradation
- H2O + NADP + 6-Oxohexanoate ⇌ 2 H+ + NADPH + Adipate in the cytosol. 6-Oxohexanoate:NADP oxidoreductase (EC 1.2.1.4), no gene assigned.

nylon-6 oligomer degradation
- H2O + NADP + 6-Oxohexanoate ⇌ 2 H+ + NADPH + Adipate in the cytosol. 6-Oxohexanoate:NADP oxidoreductase (EC 1.2.1.4), no gene assigned.

cob(II)yrinate a,c-diamide biosynthesis II (late cobalt incorporation)
- H2O + ATP + Co2+ + Hydrogenobyrinate diamide ⇌ 5 H+ + ADP + Phosphate + Cob(II)yrinate diamide in the cytosol. hydrogenobyrinic-acid-a,c-diamide:cobalt cobalt-ligase (ADP-forming) (EC 6.6.1.2), encoded by (NODE_1_1674885_1675808 or NODE_4_22252_21320) and NODE_3_567124_571515.

PYR-TO-BUT-NADPH
- 2 H+ + NADPH + Acetoacetyl-CoA → NADP + 3-Hydroxybutanoyl-CoA in the cytosol. (S)-3-Hydroxybutanoyl-CoA:NADP+ oxidoreductase (EC 1.1.1.36), encoded by NODE_1_1380870_1381604.

D-galactarate degradation I
- D-Mucic acid → H2O + 5-Dehydro-4-deoxy-D-glucarate in the cytosol. galactarate hydro-lyase (5-dehydro-4-deoxy-D-glucarate-forming) (EC 4.2.1.42), encoded by NODE_3_576879_578354.
- ATP + Glycerate → H+ + ADP + 2-Phospho-D-glycerate in the cytosol. ATP:(R)-glycerate 2-phosphotransferase (EC 2.7.1.165), encoded by NODE_8_71038_72144.

ADP-L-glycero-beta-D-manno-heptose biosynthesis
- Sedoheptulose7-phosphate ⇌ D-Glycero-D-manno-heptose7-phosphate in the cytosol. D-glycero-beta-D-manno-heptose-7-phosphate aldose-ketose-isomerase (EC 5.3.1.28), encoded by NODE_1_769143_768574.

GDP-D-glycero-alpha-D-manno-heptose biosynthesis
- Sedoheptulose7-phosphate ⇌ D-Glycero-D-manno-heptose7-phosphate in the cytosol. D-glycero-beta-D-manno-heptose-7-phosphate aldose-ketose-isomerase (EC 5.3.1.28), encoded by NODE_1_769143_768574.

mycothiol oxidation
- NAD + 2 Mycothiol ⇌ H+ + NADH + Mycothione in the cytosol. mycothiol:NAD+ oxidoreductase (EC 1.8.1.15), encoded by NODE_8_237403_238752.
- NADP + 2 Mycothiol ⇌ H+ + NADPH + Mycothione in the cytosol. mycothiol:NADP+ oxidoreductase (EC 1.8.1.15), encoded by NODE_8_237403_238752.

L-lyxose degradation
- L-ribulose-5-phosphate ⇌ D-Xylulose5-phosphate in the cytosol. L-ribulose-5-phosphate 4-epimerase (EC 5.1.3.4), encoded by NODE_2_12485_13165.

L-ascorbate degradation I (bacterial, anaerobic)
- L-ribulose-5-phosphate ⇌ D-Xylulose5-phosphate in the cytosol. L-ribulose-5-phosphate 4-epimerase (EC 5.1.3.4), encoded by NODE_2_12485_13165.

L-ascorbate degradation II (bacterial, aerobic)
- L-ribulose-5-phosphate ⇌ D-Xylulose5-phosphate in the cytosol. L-ribulose-5-phosphate 4-epimerase (EC 5.1.3.4), encoded by NODE_2_12485_13165.

adenosylcobinamide-GDP biosynthesis from cobyrinate a,c-diamide
- ATP + (R)-1-Aminopropan-2-yl phosphate + Adenosylcobyric acid → H+ + ADP + Phosphate + Adenosyl cobinamide phosphate in the cytosol. adenosylcobyric acid:(R)-1-aminopropan-2-yl phosphate ligase (EC 6.3.1.10), encoded by NODE_2_101271_102407.
- ATP + Adenosylcobyric acid + 1-Aminopropan-2-ol → H+ + ADP + Phosphate + Adenosyl cobinamide in the cytosol. adenosylcobyric acid:(R)-1-aminopropan-2-ol ligase (ADP-forming) (EC 6.3.1.10), encoded by NODE_2_101271_102407.

adenosylcobinamideGDP salvage from cobinamide II
- ATP + (R)-1-Aminopropan-2-yl phosphate + Adenosylcobyric acid → H+ + ADP + Phosphate + Adenosyl cobinamide phosphate in the cytosol. adenosylcobyric acid:(R)-1-aminopropan-2-yl phosphate ligase (EC 6.3.1.10), encoded by NODE_2_101271_102407.
- ATP + Adenosylcobyric acid + 1-Aminopropan-2-ol → H+ + ADP + Phosphate + Adenosyl cobinamide in the cytosol. adenosylcobyric acid:(R)-1-aminopropan-2-ol ligase (ADP-forming) (EC 6.3.1.10), encoded by NODE_2_101271_102407.

(-)-medicarpin biosynthesis
- H+ + NADPH + 2'-Hydroformononetin ⇌ NADP + Vestitone in the cytosol. vestitone:NADP+ oxidoreductase (EC 1.3.1.45), encoded by NODE_3_203686_202697.
- H+ + NADPH + Dehydroferreirin ⇌ NADP + Ferreirin in the cytosol. ferreirin:NADP+ oxidoreductase (EC 1.3.1.45), encoded by NODE_3_203686_202697.

(-)-maackiain biosynthesis
- H+ + NADPH + 2'-Hydroformononetin ⇌ NADP + Vestitone in the cytosol. vestitone:NADP+ oxidoreductase (EC 1.3.1.45), encoded by NODE_3_203686_202697.
- H+ + NADPH + Dehydroferreirin ⇌ NADP + Ferreirin in the cytosol. ferreirin:NADP+ oxidoreductase (EC 1.3.1.45), encoded by NODE_3_203686_202697.

candicidin biosynthesis
- Acetyl-CoA + carboxybiotin → Malonyl-CoA + BIOT in the cytosol. Acetyl-CoA carbon-dioxide ligase (EC 2.1.3.15), encoded by NODE_5_250906_249434.
- Acetyl-CoA + Carboxybiotin-carboxyl-carrier protein → Malonyl-CoA + Holo-[carboxylase] in the cytosol. Acetyl-CoA:carbon-dioxide ligase (ADP-forming) (EC 2.1.3.15), encoded by NODE_5_250906_249434.

fatty acid biosynthesis (plant mitochondria)
- Malonyl-CoA + ACP → CoA + Malonyl-acyl-carrierprotein- in the cytosol. Malonyl-CoA:[acyl-carrier-protein] S-malonyltransferase (EC 2.3.1.86), encoded by NODE_8_175682_177280 or NODE_3_86713_87564.

mupirocin biosynthesis
- Malonyl-CoA + ACP → CoA + Malonyl-acyl-carrierprotein- in the cytosol. Malonyl-CoA:[acyl-carrier-protein] S-malonyltransferase (EC 2.3.1.86), encoded by NODE_8_175682_177280 or NODE_3_86713_87564.

bryostatin biosynthesis
- Malonyl-CoA + ACP → CoA + Malonyl-acyl-carrierprotein- in the cytosol. Malonyl-CoA:[acyl-carrier-protein] S-malonyltransferase (EC 2.3.1.86), encoded by NODE_8_175682_177280 or NODE_3_86713_87564.

pederin biosynthesis
- Malonyl-CoA + ACP → CoA + Malonyl-acyl-carrierprotein- in the cytosol. Malonyl-CoA:[acyl-carrier-protein] S-malonyltransferase (EC 2.3.1.86), encoded by NODE_8_175682_177280 or NODE_3_86713_87564.

vitamin K-epoxide cycle
- H+ + NADH + Menaquinone 7 → NAD + mql7 in the cytosol. quinone reductase (EC 7.1.1.2, 1.6.5.3), encoded by (NODE_11_6861_8081 or NODE_8_247835_246216) and NODE_2_279725_281491 and NODE_2_281529_283274 and (NODE_7_201085_202752 or NODE_7_202899_204320) and NODE_7_204490_205722 and NODE_7_196755_197843 and NODE_7_198353_199336.
- H+ + NADH + 2-Demethylmenaquinone 8 → NAD + 2-Demethylmenaquinol 8 in the cytosol. quinone reductase (EC 7.1.1.2, 1.6.5.3), encoded by (NODE_11_6861_8081 or NODE_8_247835_246216) and NODE_2_279725_281491 and NODE_2_281529_283274 and (NODE_7_201085_202752 or NODE_7_202899_204320) and NODE_7_204490_205722 and NODE_7_196755_197843 and NODE_7_198353_199336.

MQL6-NADH-OXIDO
- H+ + NADH + Menaquinone 7 → NAD + mql7 in the cytosol. quinone reductase (EC 7.1.1.2, 1.6.5.3), encoded by (NODE_11_6861_8081 or NODE_8_247835_246216) and NODE_2_279725_281491 and NODE_2_281529_283274 and (NODE_7_201085_202752 or NODE_7_202899_204320) and NODE_7_204490_205722 and NODE_7_196755_197843 and NODE_7_198353_199336.
- H+ + NADH + 2-Demethylmenaquinone 8 → NAD + 2-Demethylmenaquinol 8 in the cytosol. quinone reductase (EC 7.1.1.2, 1.6.5.3), encoded by (NODE_11_6861_8081 or NODE_8_247835_246216) and NODE_2_279725_281491 and NODE_2_281529_283274 and (NODE_7_201085_202752 or NODE_7_202899_204320) and NODE_7_204490_205722 and NODE_7_196755_197843 and NODE_7_198353_199336.

L-glutamate biosynthesis V
- 2 H+ + 2-Oxoglutarate + L-Glutamine + 2 Reducedferredoxin → 2 L-Glutamate + 2 Oxidizedferredoxin in the cytosol. L-Glutamate:ferredoxin oxidoreductase (transaminating) (EC 1.4.7.1), encoded by NODE_3_483002_487549.

protein N-glycosylation initial phase (eukaryotic)
- GDP-mannose + Dolichyl phosphate ⇌ GDP + Dolichyl phosphate D-mannose in the cytosol. GDPmannose:dolichyl-phosphate O-beta-D-mannosyltransferase (EC 2.4.1.83), encoded by NODE_2_100396_101154.

protein N-glycosylation (Haloferax volcanii)
- GDP-mannose + Dolichyl phosphate ⇌ GDP + Dolichyl phosphate D-mannose in the cytosol. GDPmannose:dolichyl-phosphate O-beta-D-mannosyltransferase (EC 2.4.1.83), encoded by NODE_2_100396_101154.

protein O-mannosylation I (yeast)
- GDP-mannose + Dolichyl phosphate ⇌ GDP + Dolichyl phosphate D-mannose in the cytosol. GDPmannose:dolichyl-phosphate O-beta-D-mannosyltransferase (EC 2.4.1.83), encoded by NODE_2_100396_101154.

protein O-mannosylation II (mammals, core M1 and core M2)
- GDP-mannose + Dolichyl phosphate ⇌ GDP + Dolichyl phosphate D-mannose in the cytosol. GDPmannose:dolichyl-phosphate O-beta-D-mannosyltransferase (EC 2.4.1.83), encoded by NODE_2_100396_101154.

protein O-mannosylation III (mammals, core M3)
- GDP-mannose + Dolichyl phosphate ⇌ GDP + Dolichyl phosphate D-mannose in the cytosol. GDPmannose:dolichyl-phosphate O-beta-D-mannosyltransferase (EC 2.4.1.83), encoded by NODE_2_100396_101154.

phosphatidate biosynthesis (yeast)
- Glycerone-phosphate + Acyl-CoA → CoA + Acylglycerone phosphate in the cytosol. Acyl-CoA:glycerone-phosphate O-acyltransferase (EC 2.3.1.42), encoded by NODE_1_1268942_1270069.

pyruvate fermentation to acetone
- CO2 + H+ + Acetyl-CoA + 2 Reducedferredoxin ⇌ Pyruvate + CoA + 2 Oxidizedferredoxin in the cytosol. pyruvate ferredoxin oxidoreductase (EC 1.2.7.1), encoded by NODE_5_171313_167792.

pyruvate fermentation to hexanol (engineered)
- CO2 + H+ + Acetyl-CoA + 2 Reducedferredoxin ⇌ Pyruvate + CoA + 2 Oxidizedferredoxin in the cytosol. pyruvate ferredoxin oxidoreductase (EC 1.2.7.1), encoded by NODE_5_171313_167792.

isopropanol biosynthesis (engineered)
- CO2 + H+ + Acetyl-CoA + 2 Reducedferredoxin ⇌ Pyruvate + CoA + 2 Oxidizedferredoxin in the cytosol. pyruvate ferredoxin oxidoreductase (EC 1.2.7.1), encoded by NODE_5_171313_167792.

PYR-ACCOA-FROX
- CO2 + H+ + Acetyl-CoA + 2 Reducedferredoxin ⇌ Pyruvate + CoA + 2 Oxidizedferredoxin in the cytosol. pyruvate ferredoxin oxidoreductase (EC 1.2.7.1), encoded by NODE_5_171313_167792.

D-myo-inositol (1,4,5)-trisphosphate biosynthesis
- L-Inositol + CDP-diacylglycerol → H+ + CMP + 1-Phosphatidyl-myo-inositol in the cytosol. CDPdiacylglycerol:myo-inositol 3-phosphatidyltransferase (EC 2.7.8.11), encoded by NODE_11_26294_26935.
- ATP + Phosphatidylinositol 4-phosphate ⇌ ADP + Phosphatidylinositol-4,5-bisphosphate in the cytosol. ATP:1-phosphatidyl-1D-myo-inositol-4-phosphate 5-phosphotransferase (EC 2.7.1.68), encoded by NODE_3_153531_152482.

3-phosphoinositide biosynthesis
- L-Inositol + CDP-diacylglycerol → H+ + CMP + 1-Phosphatidyl-myo-inositol in the cytosol. CDPdiacylglycerol:myo-inositol 3-phosphatidyltransferase (EC 2.7.8.11), encoded by NODE_11_26294_26935.
- ATP + Phosphatidylinositol 4-phosphate ⇌ ADP + Phosphatidylinositol-4,5-bisphosphate in the cytosol. ATP:1-phosphatidyl-1D-myo-inositol-4-phosphate 5-phosphotransferase (EC 2.7.1.68), encoded by NODE_3_153531_152482.

phosphatidylinositol biosynthesis II (eukaryotes)
- L-Inositol + CDP-diacylglycerol → H+ + CMP + 1-Phosphatidyl-myo-inositol in the cytosol. CDPdiacylglycerol:myo-inositol 3-phosphatidyltransferase (EC 2.7.8.11), encoded by NODE_11_26294_26935.

NADH to cytochrome bo oxidase electron transfer II
- H+ + NADH + Q → NAD + QH2 in the cytosol. NADH:ubiquinone oxidoreductase (EC 7.1.1.2, 1.6.5.3), encoded by (NODE_11_6861_8081 or NODE_8_247835_246216) and NODE_2_279725_281491 and NODE_2_281529_283274 and (NODE_7_201085_202752 or NODE_7_202899_204320 or NODE_7_198419_199351) and NODE_7_204490_205722 and NODE_7_196824_198263.

nitrate reduction VIIIb (dissimilatory)
- H+ + NADH + Q → NAD + QH2 in the cytosol. NADH:ubiquinone oxidoreductase (EC 7.1.1.2, 1.6.5.3), encoded by (NODE_11_6861_8081 or NODE_8_247835_246216) and NODE_2_279725_281491 and NODE_2_281529_283274 and (NODE_7_201085_202752 or NODE_7_202899_204320 or NODE_7_198419_199351) and NODE_7_204490_205722 and NODE_7_196824_198263.

menaquinol-4 biosynthesis II
- H+ + NADH + Q → NAD + QH2 in the cytosol. NADH:ubiquinone oxidoreductase (EC 7.1.1.2, 1.6.5.3), encoded by (NODE_11_6861_8081 or NODE_8_247835_246216) and NODE_2_279725_281491 and NODE_2_281529_283274 and (NODE_7_201085_202752 or NODE_7_202899_204320 or NODE_7_198419_199351) and NODE_7_204490_205722 and NODE_7_196824_198263.

L-selenocysteine biosynthesis I (bacteria)
- ATP + L-Serine + tRNA(Ser) ⇌ 2 H+ + AMP + PPi + L-Seryl-tRNA(Ser) in the cytosol. L-Serine:tRNA(Ser) ligase (AMP-forming) (EC 6.1.1.11), encoded by NODE_2_843738_845006.

L-selenocysteine biosynthesis II (archaea and eukaryotes)
- ATP + L-Serine + tRNA(Ser) ⇌ 2 H+ + AMP + PPi + L-Seryl-tRNA(Ser) in the cytosol. L-Serine:tRNA(Ser) ligase (AMP-forming) (EC 6.1.1.11), encoded by NODE_2_843738_845006.

queuosine biosynthesis
- Base Q + tRNA guanine ⇌ H+ + Guanine + tRNA queuine in the cytosol. tRNA-guanine:queuine tRNA-ribosyltransferase (EC 2.4.2.29), encoded by NODE_3_42884_44008.

queuosine biosynthesis III (queuosine salvage)
- Base Q + tRNA guanine ⇌ H+ + Guanine + tRNA queuine in the cytosol. tRNA-guanine:queuine tRNA-ribosyltransferase (EC 2.4.2.29), encoded by NODE_3_42884_44008.

mRNA capping I
- GTP + (5')ppPur-mRNA ⇌ H+ + PPi + G(5')pppR-RNA in the cytosol. GTP:mRNA guanylyltransferase (EC 2.7.7.50), encoded by NODE_4_305852_303684 or NODE_9_60492_62246.
- S-Adenosyl-L-methionine + G(5')pppR-RNA ⇌ S-Adenosyl-homocysteine + m7G(5')pppR-RNA in the cytosol. S-Adenosyl-L-methionine:mRNA (guanine-N7-)-methyltransferase (EC 2.1.1.56), encoded by NODE_4_305852_303684 or NODE_9_60492_62246.

L-cysteine biosynthesis II (tRNA-dependent)
- H2O + N-Substituted aminoacyl-tRNA ⇌ H+ + tRNA + N-Substituted amino acid in the cytosol. Aminoacyl-tRNA aminoacylhydrolase (EC 3.1.1.29), encoded by NODE_2_493428_493991.

phospholipid remodeling (phosphatidylcholine, yeast)
- 1,2-Diacyl-sn-glycerol + Phospholipid ⇌ Triglyceride + Lysophospholipid in the cytosol. Phospholipid:1,2-diacyl-sn-glycerol O-acyltransferase (EC 2.3.1.158), encoded by NODE_8_313854_315272.

diacylglycerol and triacylglycerol biosynthesis
- 1,2-Diacyl-sn-glycerol + Phospholipid ⇌ Triglyceride + Lysophospholipid in the cytosol. Phospholipid:1,2-diacyl-sn-glycerol O-acyltransferase (EC 2.3.1.158), encoded by NODE_8_313854_315272.

tetrapyrrole biosynthesis I (from glutamate)
- ATP + L-Glutamate + tRNA-Glu → H+ + AMP + PPi + L-Glutamyl-tRNA-Glu in the cytosol. L-Glutamate:tRNA(Glu) ligase (AMP-forming) (EC 6.1.1.17), encoded by NODE_8_248392_249894.

polymyxin resistance
- H+ + Undecaprenylphosphate + UDP-L-Ara4FN ⇌ UDP + Undecaprenyl phosphate alpha-L-Ara4FN in the cytosol. UDP-4-deoxy-4-formamido-L-arabinose:undecaprenyl-phosphate 4-deoxy-4-formamido-L-arabinosyltransferase (EC 2.4.2.53, 2.7.8.30), encoded by NODE_2_100534_101166 and NODE_2_511664_512611.

L-ascorbate biosynthesis I (L-galactose pathway)
- NAD + L-Galactose ⇌ H+ + NADH + L-Galactono-1,4-lactone in the cytosol. L-galactose:NAD+ 1-oxidoreductase (EC 1.1.1.316), encoded by NODE_1_1132522_1133448.

lipoate biosynthesis and incorporation I
- Octanoyl-ACP + Apoprotein → H+ + ACP + Protein N6-(octanoyl)lysine in the cytosol. octanoyl-[acp]:protein N6-octanoyltransferase (EC 2.3.1.181), encoded by NODE_4_302579_301944.

lipoate biosynthesis and incorporation III (Bacillus)
- Octanoyl-ACP + Apoprotein → H+ + ACP + Protein N6-(octanoyl)lysine in the cytosol. octanoyl-[acp]:protein N6-octanoyltransferase (EC 2.3.1.181), encoded by NODE_4_302579_301944.

lipoate biosynthesis and incorporation (yeast)
- Octanoyl-ACP + Apoprotein → H+ + ACP + Protein N6-(octanoyl)lysine in the cytosol. octanoyl-[acp]:protein N6-octanoyltransferase (EC 2.3.1.181), encoded by NODE_4_302579_301944.

4-amino-2-methyl-5-diphosphomethylpyrimidine biosynthesis
- H2O + NAD + AIR → 4 H+ + NADH + 2 Formate + 4-Amino-5-phosphomethyl-2-methylpyrimidine in the cytosol. 4-amino-2-methyl-5-phosphomethylpyrimidine synthetase (EC 4.1.99.17), encoded by NODE_3_335002_336672.
- S-Adenosyl-L-methionine + AIR → 2 H+ + L-Methionine + Formate + 5'-Deoxyadenosine + 4-Amino-5-phosphomethyl-2-methylpyrimidine + CO in the cytosol. thiC (gene name) (EC 4.1.99.17), encoded by NODE_3_335002_336672.

glycogen biosynthesis II (from UDP-D-Glucose)
- branching glycogen → Glycogen in the cytosol. 1,4-alpha-glucan branching enzyme (glycogen -> bglycogen) (EC 2.4.1.18), encoded by NODE_3_109719_107959.
- Amylose ⇌ Glycogen in the cytosol. 1,4-alpha-glucan branching enzyme (EC 2.4.1.18), encoded by NODE_3_109719_107959.

D-glucarate degradation I
- ATP + Glycerate → H+ + ADP + 2-Phospho-D-glycerate in the cytosol. ATP:(R)-glycerate 2-phosphotransferase (EC 2.7.1.165), encoded by NODE_8_71038_72144.

2-O-alpha-mannosyl-D-glycerate degradation
- ATP + Glycerate → H+ + ADP + 2-Phospho-D-glycerate in the cytosol. ATP:(R)-glycerate 2-phosphotransferase (EC 2.7.1.165), encoded by NODE_8_71038_72144.

2-deoxy-D-ribose degradation II
- ATP + Glycerate → H+ + ADP + 2-Phospho-D-glycerate in the cytosol. ATP:(R)-glycerate 2-phosphotransferase (EC 2.7.1.165), encoded by NODE_8_71038_72144.

pyruvate to cytochrome bo oxidase electron transfer
- Pyruvate + H2O + Ubiquinone-8 → CO2 + Acetate + Ubiquinol-8 in the cytosol. pyruvic (cytochrome b1) dehydrogenase (EC 1.2.5.1, 1.2.2.2), encoded by NODE_5_42358_40643.

acetoin degradation
- NAD + CoA + ACTN → H+ + NADH + Acetyl-CoA + Acetaldehyde in the cytosol. acetyl-CoA:acetoin O-acetyltransferase (EC 2.3.1.190), encoded by (NODE_1_513542_514882 or NODE_2_69784_68444) and NODE_2_66155_64140.

L-malate degradation I
- H+ + L-Malate → CO2 + L-Lactate in the cytosol. malolactic enzyme (EC 4.1.1.101), encoded by NODE_7_108814_110025.

L-homomethionine biosynthesis
- L-Methionine + 2-Oxo acid ⇌ H+ + 4-methylthio 2-oxobutyrate + L-Amino acid in the cytosol. L-methionine:2-oxo-acid aminotransferase (EC 2.6.1.88), encoded by NODE_10_140831_141982.

dimethylsulfoniopropanoate biosynthesis III (algae and phytoplankton)
- L-Methionine + 2-Oxo acid ⇌ H+ + 4-methylthio 2-oxobutyrate + L-Amino acid in the cytosol. L-methionine:2-oxo-acid aminotransferase (EC 2.6.1.88), encoded by NODE_10_140831_141982.

trans-4-hydroxy-L-proline degradation I
- 2-Oxoglutarate + (2S,4R)-2-amino-4-hydroxypentanedioate ⇌ L-Glutamate + (2R)-2-hydroxy-4-oxopentanedioate in the cytosol. L-erythro-4-Hydroxyglutamate:2-oxoglutarate aminotransferase (EC 2.6.1.1), encoded by NODE_1_1491971_1493128.
- (2R)-2-hydroxy-4-oxopentanedioate ⇌ Pyruvate + Glyoxalate in the cytosol. D-4-Hydroxy-2-oxoglutarate glyoxylate-lyase (EC 4.1.1.112, 4.1.1.3, 7.2.4.2), encoded by (NODE_5_247994_246921 or NODE_5_227556_228674) and NODE_7_108799_110016.

uracil degradation III
- H+ + NADPH + 3-Oxopropanoate → NADP + Hydracrylic acid in the cytosol. 3-hydroxypropionate:NADP+ oxidoreductase (EC 1.1.1.298), encoded by NODE_4_525918_525169.

PWY-8120
- H+ + NADPH + 3-Oxopropanoate → NADP + Hydracrylic acid in the cytosol. 3-hydroxypropionate:NADP+ oxidoreductase (EC 1.1.1.298), encoded by NODE_4_525918_525169.

hydrogen production I
- 3 H+ + NADH + 2 Reducedferredoxin → NAD + 2 Oxidizedferredoxin + 2 H2 in the cytosol. electron bifurcating hydrogenase (NAD, ferredoxin) (EC 1.12.1.4), encoded by NODE_2_281514_283268 and NODE_2_279605_281491.

acetate formation from acetyl-CoA (succinate)
- Acetyl-CoA + Succinate ⇌ Acetate + Succinyl-CoA in the cytosol. RXN-8807 (EC 2.8.3.18), encoded by NODE_1_519381_517900.

[2Fe-2S] iron-sulfur cluster biosynthesis
- L-Cysteine + a [ThiI sulfur-carrier protein]-L-cysteine → L-Alanine + a ThiI persulfide in the cytosol. RXN-9787 (EC 2.8.1.7), encoded by NODE_1_912830_914032.
- 2 Reducedferredoxin + a ThiI persulfide + Adenylated-ThiS-Proteins → AMP + 2 Oxidizedferredoxin + a [ThiI sulfur-carrier protein]-L-cysteine + C-terminal Gly-NH-CH(2)-C(O)SH residue in the cytosol. RXN-9788 (EC 2.8.1.7), encoded by NODE_1_912830_914032.

bis(guanylyl molybdopterin) cofactor sulfurylation
- L-Cysteine + a [ThiI sulfur-carrier protein]-L-cysteine → L-Alanine + a ThiI persulfide in the cytosol. RXN-9787 (EC 2.8.1.7), encoded by NODE_1_912830_914032.
- 2 Reducedferredoxin + a ThiI persulfide + Adenylated-ThiS-Proteins → AMP + 2 Oxidizedferredoxin + a [ThiI sulfur-carrier protein]-L-cysteine + C-terminal Gly-NH-CH(2)-C(O)SH residue in the cytosol. RXN-9788 (EC 2.8.1.7), encoded by NODE_1_912830_914032.

cytidylyl molybdenum cofactor sulfurylation
- L-Cysteine + a [ThiI sulfur-carrier protein]-L-cysteine → L-Alanine + a ThiI persulfide in the cytosol. RXN-9787 (EC 2.8.1.7), encoded by NODE_1_912830_914032.
- 2 Reducedferredoxin + a ThiI persulfide + Adenylated-ThiS-Proteins → AMP + 2 Oxidizedferredoxin + a [ThiI sulfur-carrier protein]-L-cysteine + C-terminal Gly-NH-CH(2)-C(O)SH residue in the cytosol. RXN-9788 (EC 2.8.1.7), encoded by NODE_1_912830_914032.

D-myo-inositol (1,4,5)-trisphosphate degradation
- H2O + D-glucose-6-phosphate → Phosphate + L-Inositol in the cytosol. myo-Inositol Synthesis (EC 5.5.1.4), encoded by NODE_11_23778_25064.

5,6-dimethylbenzimidazole biosynthesis II (anaerobic)
- NADH + S-Adenosyl-L-methionine + AIR → H+ + Phosphate + NAD + NH3 + L-Methionine + Formate + 5'-Deoxyadenosine + 5-hydroxybenzimidazole in the cytosol. 5-hydroxybenzimidazole synthase (EC 4.1.99.23), encoded by NODE_3_335002_336672.

PWY-8095
- NADH + S-Adenosyl-L-methionine + AIR → H+ + Phosphate + NAD + NH3 + L-Methionine + Formate + 5'-Deoxyadenosine + 5-hydroxybenzimidazole in the cytosol. 5-hydroxybenzimidazole synthase (EC 4.1.99.23), encoded by NODE_3_335002_336672.

PWY-8096
- NADH + S-Adenosyl-L-methionine + AIR → H+ + Phosphate + NAD + NH3 + L-Methionine + Formate + 5'-Deoxyadenosine + 5-hydroxybenzimidazole in the cytosol. 5-hydroxybenzimidazole synthase (EC 4.1.99.23), encoded by NODE_3_335002_336672.

PWY-8097
- NADH + S-Adenosyl-L-methionine + AIR → H+ + Phosphate + NAD + NH3 + L-Methionine + Formate + 5'-Deoxyadenosine + 5-hydroxybenzimidazole in the cytosol. 5-hydroxybenzimidazole synthase (EC 4.1.99.23), encoded by NODE_3_335002_336672.

brassinolide biosynthesis II
- NAD + Isolithocholate ⇌ H+ + NADH + 3-Oxo-5beta-cholanate in the cytosol. 3beta-hydroxycholanate 3-dehydrogenase (NAD+) forming isoLCA (EC 1.1.1.391), encoded by NODE_2_241252_242076.
- NAD + 3beta,12alpha-dihydroxy-5beta-cholan-24-oate ⇌ H+ + NADH + (5beta,12alpha)-12-hydroxy-3-oxocholan-24-oate in the cytosol. 3beta-hydroxycholanate 3-dehydrogenase (NAD+) forming isoDCA (EC 1.1.1.391), encoded by NODE_2_241252_242076.

brassinolide biosynthesis I
- NAD + Isolithocholate ⇌ H+ + NADH + 3-Oxo-5beta-cholanate in the cytosol. 3beta-hydroxycholanate 3-dehydrogenase (NAD+) forming isoLCA (EC 1.1.1.391), encoded by NODE_2_241252_242076.
- NAD + 3beta,12alpha-dihydroxy-5beta-cholan-24-oate ⇌ H+ + NADH + (5beta,12alpha)-12-hydroxy-3-oxocholan-24-oate in the cytosol. 3beta-hydroxycholanate 3-dehydrogenase (NAD+) forming isoDCA (EC 1.1.1.391), encoded by NODE_2_241252_242076.

NADP-RED-FD-NADH
- H+ + NADH + 2 NADP + 2 Reducedferredoxin → NAD + 2 NADPH + 2 Oxidizedferredoxin in the cytosol. Coupled NADP reduction via ferredoxin and NADH (Nfn) (EC 1.6.1.4), encoded by NODE_2_845171_845983.

NA-TRANSLOCATING-RNF
- H+ [cytosol] + NAD [cytosol] + 2 Na+ [cytosol] + 2 Reducedferredoxin [cytosol] → NADH [cytosol] + 2 Na+ [extracellular space] + 2 Oxidizedferredoxin [cytosol]. Na(+)-translocating ferredoxin:NAD(+) oxidoreductase complex, encoded by NODE_3_367749_367183 and NODE_3_372397_371594 and NODE_3_371461_370130 and (NODE_3_370121_369120 or NODE_4_327915_327277) and (NODE_3_368353_367778 or NODE_4_327151_326540) and NODE_3_369087_368461.

(1,4)-beta-D-xylan degradation
- 49 H2O + Xylan-b-1-4-e0 → 50 Xylooligo-b-1-4-e0 in the extracellular space. Extracellular xylan degradation (EC 3.2.1.8), encoded by NODE_5_298448_299488.
- 9 H2O + Xylooligo-b-1-4-e0 → 10 Xylose in the extracellular space. Extracellular xylooligosaccharide degradation (EC 3.2.1.37), encoded by NODE_1_1138779_1141292 or NODE_1_12426_10042 or NODE_2_1100296_1102758.

cellulose and hemicellulose degradation (cellulolosome)
- 49 H2O + Xylan-b-1-4-e0 → 50 Xylooligo-b-1-4-e0 in the extracellular space. Extracellular xylan degradation (EC 3.2.1.8), encoded by NODE_5_298448_299488.